One subsystem of S1SBMLmodel (MolecularBioinformatics/NAD-GSMM), a genome-scale metabolic model of Homo sapiens: 3 reactions and 2 genes.

reaction | equation | compartment | EC | gene rule | PMID
APAT2rm beta-Alanine + 2-Oxoglutarate --> 3-Oxopropanoate + L-Glutamate | 2-Oxoglutarate + beta-Alanine <-> L-Glutamate + 3-Oxopropanoate | unknownCompartment2 | 2.6.1.19 | ABAT | -
MMSAD3m 3-Oxopropanoate + CoA + NAD+ --> Acetyl-CoA + CO2 + NADH + H+ | CoA + 3-Oxopropanoate + NAD -> Acetyl-CoA + CO2 + NADH | unknownCompartment2 | 1.2.1.18 | ALDH6A1 | -
MMSAD3m2 MitoCore 3-Oxopropanoate + CoA + NADP+ --> Acetyl-CoA + CO2 + NADPH + H+ | CoA + 3-Oxopropanoate + NADP -> Acetyl-CoA + CO2 + NADPH | unknownCompartment2 | 1.2.1.18 | ALDH6A1 | -

Genes: ABAT, ALDH6A1

Subsystem: Beta-alanine degradation